One subsystem of Gut microbiome atlas model msp_1981, a genome-scale metabolic model of Prevotella sp. UBA7263 & UBA7283 & RUG423 & RUG136 & RUG144 (metagenomic species pangenome msp_1981): 3 reactions.
The model file names no subsystems; reactions are grouped by the subsystem or pathway that their identifiers have in BiGG, VMH, KEGG or MetaCyc, so a group may be only a fragment of its pathway.

- 2-Oxoglutarate + L-Phenylalanine <=> L-Glutamate + Phenylpyruvate in the cytosol. L-Phenylalanine:2-oxoglutarate aminotransferase (EC 2.6.1.1, 2.6.1.1, 2.6.1.9, 2.6.1.5, 2.6.1.57, 2.6.1.58, 2.6.1.9), no gene assigned.
- S-Adenosyl-L-methionine + Caffeoyl-CoA => S-Adenosyl-homocysteine + H+ + Feruloyl-CoA in the cytosol. S-Adenosyl-L-methionine:caffeoyl-CoA 3-O-methyltransferase (EC 2.1.1.104), no gene assigned.
- H2O + 5-Carboxy-2-pentenoyl-CoA => (3S)-3-Hydroxyadipyl-CoA in the cytosol. (3S)-3-hydroxyacyl-CoA hydro-lyase (EC 4.2.1.17), no gene assigned.

Subsystem: Phenylalanine metabolism